A KEGG organism pathway
Organism: Paenibacillus sp. IHB B 3084 (Prokaryotes > Bacteria > Bacilli > Paenibacillus) (part 1 of 2)
Derived from the reference map by orthology, which does not show that the pathway is active here.

Reaction sequence 1
1) Pyruvate <=> (S)-2-Acetolactate. (S)-2-Acetolactate + CO2 <=> 2 Pyruvate (R00226, EC 2.2.1.6). Catalysed by acetolactate synthase I/II/III large subunit: ASL14_00620, ASL14_04125, ASL14_11495; acetolactate synthase I/III small subunit: ASL14_04120.
2) (S)-2-Acetolactate <=> 3-Hydroxy-3-methyl-2-oxobutanoic acid (R05071, EC 1.1.1.86). Catalysed by ketol-acid reductoisomerase: ASL14_04115.
3) 3-Hydroxy-3-methyl-2-oxobutanoic acid <=> (R)-2,3-Dihydroxy-3-methylbutanoate. (R)-2,3-Dihydroxy-3-methylbutanoate + NADP+ <=> 3-Hydroxy-3-methyl-2-oxobutanoic acid + NADPH + H+ (R04440, EC 1.1.1.86). Catalysed by ketol-acid reductoisomerase: ASL14_04115.
Alternative to steps 2-3: (S)-2-Acetolactate => (R)-2,3-Dihydroxy-3-methylbutanoate. (R)-2,3-Dihydroxy-3-methylbutanoate + NADP+ <=> (S)-2-Acetolactate + NADPH + H+ (R04439, EC 1.1.1.86). Catalysed by ketol-acid reductoisomerase: ASL14_04115.
4) (R)-2,3-Dihydroxy-3-methylbutanoate <=> 3-Methyl-2-oxobutanoic acid. (R)-2,3-Dihydroxy-3-methylbutanoate <=> 3-Methyl-2-oxobutanoic acid + H2O (R04441, EC 4.2.1.9). Catalysed by dihydroxy-acid dehydratase: ASL14_19415.
5) 3-Methyl-2-oxobutanoic acid <=> L-Valine. L-Valine + 2-Oxoglutarate <=> 3-Methyl-2-oxobutanoic acid + L-Glutamate (R01214, EC 2.6.1.42). Catalysed by branched-chain amino acid aminotransferase: ASL14_18560.
6) New starting compound: 2-Oxobutanoate <=> (S)-2-Aceto-2-hydroxybutanoate. Pyruvate + 2-Oxobutanoate <=> (S)-2-Aceto-2-hydroxybutanoate + CO2 (R08648, EC 2.2.1.6). Catalysed by acetolactate synthase I/II/III large subunit: ASL14_00620, ASL14_04125, ASL14_11495; acetolactate synthase I/III small subunit: ASL14_04120.
7) (S)-2-Aceto-2-hydroxybutanoate <=> (R)-3-Hydroxy-3-methyl-2-oxopentanoate (R05069, EC 1.1.1.86). Catalysed by ketol-acid reductoisomerase: ASL14_04115.
8) (R)-3-Hydroxy-3-methyl-2-oxopentanoate <=> (R)-2,3-Dihydroxy-3-methylpentanoate. (R)-2,3-Dihydroxy-3-methylpentanoate + NADP+ <=> (R)-3-Hydroxy-3-methyl-2-oxopentanoate + NADPH + H+ (R05068, EC 1.1.1.86). Catalysed by ketol-acid reductoisomerase: ASL14_04115.
9) (R)-2,3-Dihydroxy-3-methylpentanoate <=> (S)-3-Methyl-2-oxopentanoic acid. (R)-2,3-Dihydroxy-3-methylpentanoate <=> (S)-3-Methyl-2-oxopentanoic acid + H2O (R05070, EC 4.2.1.9). Catalysed by dihydroxy-acid dehydratase: ASL14_19415.
10) (S)-3-Methyl-2-oxopentanoic acid <=> L-Isoleucine. L-Isoleucine + 2-Oxoglutarate <=> (S)-3-Methyl-2-oxopentanoic acid + L-Glutamate (R02199, EC 2.6.1.42). Catalysed by branched-chain amino acid aminotransferase: ASL14_18560.

Reaction sequence 2
1) 5-Phospho-alpha-D-ribose 1-diphosphate <=> 1-(5-Phospho-D-ribosyl)-ATP. 1-(5-Phospho-D-ribosyl)-ATP + Diphosphate <=> ATP + 5-Phospho-alpha-D-ribose 1-diphosphate (R01071, EC 2.4.2.17). Catalysed by ATP phosphoribosyltransferase: ASL14_11025; ATP phosphoribosyltransferase regulatory subunit: ASL14_11030.
2) 1-(5-Phospho-D-ribosyl)-ATP <=> Phosphoribosyl-AMP. 1-(5-Phospho-D-ribosyl)-ATP + H2O <=> Phosphoribosyl-AMP + Diphosphate (R04035, EC 3.6.1.31). Catalysed by phosphoribosyl-AMP cyclohydrolase / phosphoribosyl-ATP pyrophosphohydrolase: ASL14_10995.
3) Phosphoribosyl-AMP <=> 5-(5-Phospho-D-ribosylaminoformimino)-1-(5-phosphoribosyl)-imidazole-4-carboxamide. Phosphoribosyl-AMP + H2O <=> 5-(5-Phospho-D-ribosylaminoformimino)-1-(5-phosphoribosyl)-imidazole-4-carboxamide (R04037, EC 3.5.4.19). Catalysed by phosphoribosyl-AMP cyclohydrolase / phosphoribosyl-ATP pyrophosphohydrolase: ASL14_10995.
4) 5-(5-Phospho-D-ribosylaminoformimino)-1-(5-phosphoribosyl)-imidazole-4-carboxamide <=> N-(5'-Phospho-D-1'-ribulosylformimino)-5-amino-1-(5''-phospho-D-ribosyl)-4-imidazolecarboxamide (R04640, EC 5.3.1.16). Catalysed by phosphoribosylformimino-5-aminoimidazole carboxamide ribotide isomerase: ASL14_11005.
5) N-(5'-Phospho-D-1'-ribulosylformimino)-5-amino-1-(5''-phospho-D-ribosyl)-4-imidazolecarboxamide <=> D-erythro-1-(Imidazol-4-yl)glycerol 3-phosphate. N-(5'-Phospho-D-1'-ribulosylformimino)-5-amino-1-(5''-phospho-D-ribosyl)-4-imidazolecarboxamide + L-Glutamine <=> D-erythro-1-(Imidazol-4-yl)glycerol 3-phosphate + 1-(5'-Phosphoribosyl)-5-amino-4-imidazolecarboxamide + L-Glutamate (R04558, EC 4.3.2.10). Catalysed by imidazole glycerol-phosphate synthase subunit HisF: ASL14_11000; imidazole glycerol-phosphate synthase subunit HisH: hisH (ASL14_11010).
6) D-erythro-1-(Imidazol-4-yl)glycerol 3-phosphate <=> 3-(Imidazol-4-yl)-2-oxopropyl phosphate. D-erythro-1-(Imidazol-4-yl)glycerol 3-phosphate <=> 3-(Imidazol-4-yl)-2-oxopropyl phosphate + H2O (R03457, EC 4.2.1.19). Catalysed by imidazoleglycerol-phosphate dehydratase: ASL14_11015.
7) 3-(Imidazol-4-yl)-2-oxopropyl phosphate <=> L-Histidinol phosphate. L-Histidinol phosphate + 2-Oxoglutarate <=> 3-(Imidazol-4-yl)-2-oxopropyl phosphate + L-Glutamate (R03243, EC 2.6.1.9). Catalysed by histidinol-phosphate aminotransferase: ASL14_23390.
8) L-Histidinol phosphate <=> L-Histidinol. L-Histidinol phosphate + H2O <=> L-Histidinol + Orthophosphate (R03013, EC 3.1.3.15). Catalysed by histidinol-phosphatase (PHP family): ASL14_05410, ASL14_10990, ASL14_17595.
9) L-Histidinol <=> L-Histidinal. L-Histidinol + NAD+ <=> L-Histidinal + NADH + H+ (R03012, EC 1.1.1.23). Catalysed by histidinol dehydrogenase: ASL14_11020.
10) L-Histidinal <=> L-Histidine. L-Histidinal + H2O + NAD+ <=> L-Histidine + NADH + H+ (R01163, EC 1.1.1.23). Catalysed by histidinol dehydrogenase: ASL14_11020.

Reaction sequence 3
1) L-Glutamyl-tRNA(Glu) <=> (S)-4-Amino-5-oxopentanoate. L-Glutamyl-tRNA(Glu) + NADPH + H+ <=> (S)-4-Amino-5-oxopentanoate + tRNA(Glu) + NADP+ (R04109, EC 1.2.1.70). Catalysed by glutamyl-tRNA reductase: ASL14_18395.
2) (S)-4-Amino-5-oxopentanoate <=> 5-Aminolevulinate. 5-Aminolevulinate <=> (S)-4-Amino-5-oxopentanoate (R02272, EC 5.4.3.8). Catalysed by glutamate-1-semialdehyde 2,1-aminomutase: ASL14_08040, ASL14_18425.
3) 5-Aminolevulinate <=> Porphobilinogen. 2 5-Aminolevulinate <=> Porphobilinogen + 2 H2O (R00036, EC 4.2.1.24). Catalysed by porphobilinogen synthase: ASL14_18420.
4) Porphobilinogen <=> Hydroxymethylbilane. 4 Porphobilinogen + H2O <=> Hydroxymethylbilane + 4 Ammonia (R00084, EC 2.5.1.61). Catalysed by hydroxymethylbilane synthase: ASL14_18410.
5) Hydroxymethylbilane <=> Uroporphyrinogen III. Hydroxymethylbilane <=> Uroporphyrinogen III + H2O (R03165, EC 4.2.1.75). Catalysed by uroporphyrinogen-III synthase: ASL14_14055; uroporphyrinogen III methyltransferase / synthase: ASL14_18415.
6) Uroporphyrinogen III <=> Precorrin 2. 2 S-Adenosyl-L-methionine + Uroporphyrinogen III <=> 2 S-Adenosyl-L-homocysteine + Precorrin 2 (R03194, EC 2.1.1.107). Catalysed by uroporphyrinogen III methyltransferase / synthase: ASL14_18415.
7) Precorrin 2 <=> Sirohydrochlorin. Precorrin 2 + NAD+ <=> Sirohydrochlorin + NADH + H+ (R03947, EC 1.3.1.76). Catalysed by precorrin-2 dehydrogenase: ASL14_18405.
8) Sirohydrochlorin <=> Siroheme. Siroheme + 2 H+ <=> Fe2+ + Sirohydrochlorin (R02864, EC 4.99.1.4). Catalysed by sirohydrochlorin ferrochelatase: ASL14_07670.

Reaction sequence 4
1) Phosphoenolpyruvate + D-Erythrose 4-phosphate <=> 2-Dehydro-3-deoxy-D-arabino-heptonate 7-phosphate. Phosphoenolpyruvate + D-Erythrose 4-phosphate + H2O <=> 2-Dehydro-3-deoxy-D-arabino-heptonate 7-phosphate + Orthophosphate (R01826, EC 2.5.1.54). Catalysed by 3-deoxy-7-phosphoheptulonate synthase: ASL14_03875; 3-deoxy-7-phosphoheptulonate synthase / chorismate mutase: ASL14_06375.
2) 2-Dehydro-3-deoxy-D-arabino-heptonate 7-phosphate <=> 3-Dehydroquinate. 2-Dehydro-3-deoxy-D-arabino-heptonate 7-phosphate <=> 3-Dehydroquinate + Orthophosphate (R03083, EC 4.2.3.4). Catalysed by 3-dehydroquinate synthase: ASL14_23355.
3) 3-Dehydroquinate <=> 3-Dehydroshikimate. 3-Dehydroquinate <=> 3-Dehydroshikimate + H2O (R03084, EC 4.2.1.10). Catalysed by 3-dehydroquinate dehydratase I: ASL14_07080.
4) 3-Dehydroshikimate <=> Shikimate. Shikimate + NADP+ <=> 3-Dehydroshikimate + NADPH + H+ (R02413, EC 1.1.1.25). Catalysed by shikimate dehydrogenase: ASL14_21095.
5) Shikimate <=> Shikimate 3-phosphate. ATP + Shikimate <=> ADP + Shikimate 3-phosphate (R02412, EC 2.7.1.71). Catalysed by shikimate kinase: ASL14_07075.
6) Shikimate 3-phosphate <=> 5-O-(1-Carboxyvinyl)-3-phosphoshikimate. Phosphoenolpyruvate + Shikimate 3-phosphate <=> Orthophosphate + 5-O-(1-Carboxyvinyl)-3-phosphoshikimate (R03460, EC 2.5.1.19). Catalysed by 3-phosphoshikimate 1-carboxyvinyltransferase: ASL14_22260.
7) 5-O-(1-Carboxyvinyl)-3-phosphoshikimate <=> Chorismate. 5-O-(1-Carboxyvinyl)-3-phosphoshikimate <=> Chorismate + Orthophosphate (R01714, EC 4.2.3.5). Catalysed by chorismate synthase: ASL14_23350.

Reaction sequence 5
1) L-Aspartate <=> 4-Phospho-L-aspartate. ATP + L-Aspartate <=> ADP + 4-Phospho-L-aspartate (R00480, EC 2.7.2.4). Catalysed by aspartate kinase: ASL14_01110, ASL14_22770.
2) 4-Phospho-L-aspartate <=> L-Aspartate 4-semialdehyde. L-Aspartate 4-semialdehyde + Orthophosphate + NADP+ <=> 4-Phospho-L-aspartate + NADPH + H+ (R02291, EC 1.2.1.11). Catalysed by aspartate-semialdehyde dehydrogenase: ASL14_01115.
3) L-Aspartate 4-semialdehyde <=> L-Homoserine. L-Homoserine + NAD+ <=> L-Aspartate 4-semialdehyde + NADH + H+ (R01773, EC 1.1.1.3). Catalysed by homoserine dehydrogenase: ASL14_18545. Alternatively: L-Homoserine + NADP+ <=> L-Aspartate 4-semialdehyde + NADPH + H+ (R01775, EC 1.1.1.3). Catalysed by homoserine dehydrogenase: ASL14_18545.
4) L-Homoserine <=> O-Phospho-L-homoserine. ATP + L-Homoserine <=> ADP + O-Phospho-L-homoserine (R01771, EC 2.7.1.39). Catalysed by homoserine kinase: ASL14_18550.
5) O-Phospho-L-homoserine <=> L-Threonine. O-Phospho-L-homoserine + H2O <=> L-Threonine + Orthophosphate (R01466, EC 4.2.3.1). Catalysed by threonine synthase: ASL14_20110.

Reaction sequence 6
1) L-Valine <=> 3-Methyl-2-oxobutanoic acid. Reaction R01214 (ASL14_18560), as in step 5 of reaction sequence 1.
2) 3-Methyl-2-oxobutanoic acid <=> 2-Dehydropantoate. 5,10-Methylenetetrahydrofolate + 3-Methyl-2-oxobutanoic acid + H2O <=> Tetrahydrofolate + 2-Dehydropantoate (R01226, EC 2.1.2.11). Catalysed by 3-methyl-2-oxobutanoate hydroxymethyltransferase: ASL14_08590, ASL14_23495.
3) 2-Dehydropantoate <=> (R)-Pantoate. (R)-Pantoate + NADP+ <=> 2-Dehydropantoate + NADPH + H+ (R02472, EC 1.1.1.169). Catalysed by 2-dehydropantoate 2-reductase: ASL14_08595, ASL14_21565.
4) New starting compound: L-Aspartate <=> beta-Alanine. L-Aspartate <=> beta-Alanine + CO2 (R00489, EC 4.1.1.11). Catalysed by aspartate 1-decarboxylase: ASL14_23505.
5) (R)-Pantoate + beta-Alanine <=> Pantothenate. ATP + (R)-Pantoate + beta-Alanine <=> AMP + Diphosphate + Pantothenate (R02473, EC 6.3.2.1). Catalysed by pantoate--beta-alanine ligase: ASL14_23500.

Reaction sequence 7
1) 3-Methyl-2-oxobutanoic acid + Acetyl-CoA <=> alpha-Isopropylmalate. alpha-Isopropylmalate + CoA <=> Acetyl-CoA + 3-Methyl-2-oxobutanoic acid + H2O (R01213, EC 2.3.3.13). Catalysed by 2-isopropylmalate synthase: ASL14_02340, ASL14_04110.
2) alpha-Isopropylmalate <=> (2R,3S)-3-Isopropylmalate. alpha-Isopropylmalate <=> 2-Isopropylmaleate + H2O (R03968, EC 4.2.1.33). Catalysed by 3-isopropylmalate/(R)-2-methylmalate dehydratase large subunit: ASL14_23755; 3-isopropylmalate/(R)-2-methylmalate dehydratase small subunit: ASL14_23760. Then: (2R,3S)-3-Isopropylmalate <=> 2-Isopropylmaleate + H2O (R04001, EC 4.2.1.33). Catalysed by 3-isopropylmalate/(R)-2-methylmalate dehydratase large subunit: ASL14_23755; 3-isopropylmalate/(R)-2-methylmalate dehydratase small subunit: ASL14_23760.
3) (2R,3S)-3-Isopropylmalate => 4-Methyl-2-oxopentanoate. (2R,3S)-3-Isopropylmalate + NAD+ <=> (2S)-2-Isopropyl-3-oxosuccinate + NADH + H+ (R04426, EC 1.1.1.85). Catalysed by 3-isopropylmalate dehydrogenase: ASL14_04105. Then: 4-Methyl-2-oxopentanoate + CO2 <=> (2S)-2-Isopropyl-3-oxosuccinate (R01652). Non-enzymatic.

Reaction sequence 8
1) D-Glucose 1-phosphate <=> dTDP-glucose. dTTP + D-Glucose 1-phosphate <=> Diphosphate + dTDP-glucose (R02328, EC 2.7.7.24). Catalysed by glucose-1-phosphate thymidylyltransferase: ASL14_15140, ASL14_17700.
2) dTDP-glucose <=> dTDP-4-oxo-6-deoxy-D-glucose. dTDP-glucose <=> dTDP-4-oxo-6-deoxy-D-glucose + H2O (R06513, EC 4.2.1.46). Catalysed by dTDP-glucose 4,6-dehydratase: ASL14_15160.
3) dTDP-4-oxo-6-deoxy-D-glucose <=> dTDP-4-dehydro-beta-L-rhamnose (R06514, EC 5.1.3.13). Catalysed by dTDP-4-dehydrorhamnose 3,5-epimerase: ASL14_15155.
4) dTDP-4-dehydro-beta-L-rhamnose <=> dTDP-L-rhamnose. dTDP-L-rhamnose + NADP+ <=> dTDP-4-dehydro-beta-L-rhamnose + NADPH + H+ (R02777, EC 1.1.1.133). Catalysed by dTDP-4-dehydrorhamnose reductase: ASL14_15165, ASL14_17755.

Reaction sequence 9
1) Dimethylallyl diphosphate + Isopentenyl diphosphate <=> Geranyl diphosphate. Dimethylallyl diphosphate + Isopentenyl diphosphate <=> Diphosphate + Geranyl diphosphate (R01658, EC 2.5.1.1). Catalysed by geranylgeranyl diphosphate synthase, type II: ASL14_22860.
2) Geranyl diphosphate + Isopentenyl diphosphate <=> trans,trans-Farnesyl diphosphate. Geranyl diphosphate + Isopentenyl diphosphate <=> Diphosphate + trans,trans-Farnesyl diphosphate (R02003, EC 2.5.1.10). Catalysed by geranylgeranyl diphosphate synthase, type II: ASL14_22860.
3) trans,trans-Farnesyl diphosphate + Isopentenyl diphosphate <=> Geranylgeranyl diphosphate. trans,trans-Farnesyl diphosphate + Isopentenyl diphosphate <=> Diphosphate + Geranylgeranyl diphosphate (R02061, EC 2.5.1.29). Catalysed by geranylgeranyl diphosphate synthase, type II: ASL14_22860.

Reaction sequence 10
1) L-Serine <=> O-Acetyl-L-serine. L-Serine + Acetyl-CoA <=> O-Acetyl-L-serine + CoA (R00586, EC 2.3.1.30). Catalysed by serine O-acetyltransferase: ASL14_15285.
2) O-Acetyl-L-serine + Hydrogen sulfide <=> L-Cysteine. O-Acetyl-L-serine + Hydrogen sulfide <=> L-Cysteine + Acetate (R00897, EC 2.5.1.47). Catalysed by cysteine synthase: ASL14_07040, ASL14_11570.

Reaction sequence 11 (genes listed for only part of it)
1) L-Glutamate <=> L-Glutamyl-tRNA(Glu). Reaction R05578. No gene is listed for this step.
2) L-Glutamyl-tRNA(Glu) <=> (S)-4-Amino-5-oxopentanoate. Reaction R04109 (ASL14_18395), as in step 1 of reaction sequence 3.
3) (S)-4-Amino-5-oxopentanoate <=> 5-Aminolevulinate. Reaction R02272 (ASL14_08040, ASL14_18425), as in step 2 of reaction sequence 3.
4) 5-Aminolevulinate <=> Porphobilinogen. Reaction R00036 (ASL14_18420), as in step 3 of reaction sequence 3.
5) Porphobilinogen <=> Hydroxymethylbilane. Reaction R00084 (ASL14_18410), as in step 4 of reaction sequence 3.
6) Hydroxymethylbilane <=> Uroporphyrinogen III. Reaction R03165 (ASL14_14055, ASL14_18415), as in step 5 of reaction sequence 3.
7) Uroporphyrinogen III <=> Coproporphyrinogen III. Uroporphyrinogen III <=> Coproporphyrinogen III + 4 CO2 (R03197, EC 4.1.1.37). Catalysed by uroporphyrinogen decarboxylase: ASL14_02520.
8) Coproporphyrinogen III <=> Protoporphyrinogen IX. Coproporphyrinogen III + 2 S-Adenosyl-L-methionine <=> Protoporphyrinogen IX + 2 CO2 + 2 L-Methionine + 2 5'-Deoxyadenosine (R06895, EC 1.3.98.3). Catalysed by oxygen-independent coproporphyrinogen III oxidase: ASL14_25485.
9) Protoporphyrinogen IX <=> Protoporphyrin. Protoporphyrinogen IX + 3 Oxygen <=> Protoporphyrin + 3 Hydrogen peroxide (R03222, EC 1.3.3.4). Catalysed by protoporphyrinogen/coproporphyrinogen III oxidase: ASL14_02510, ASL14_20300.
10) Protoporphyrin <=> Heme. Protoporphyrin + Fe2+ <=> Heme + 2 H+ (R00310, EC 4.98.1.1). Catalysed by protoporphyrin/coproporphyrin ferrochelatase: ASL14_02515.

Reaction sequence 12 (genes listed for only part of it)
1) D-Glyceraldehyde 3-phosphate + Pyruvate <=> 1-Deoxy-D-xylulose 5-phosphate. Reaction R05636. No gene is listed for this step.
2) 1-Deoxy-D-xylulose 5-phosphate <=> 2-C-Methyl-D-erythritol 4-phosphate. 2-C-Methyl-D-erythritol 4-phosphate + NADP+ <=> 1-Deoxy-D-xylulose 5-phosphate + NADPH + H+ (R05688, EC 1.1.1.267). Catalysed by 1-deoxy-D-xylulose-5-phosphate reductoisomerase: ASL14_01215.
3) 2-C-Methyl-D-erythritol 4-phosphate <=> 4-(Cytidine 5'-diphospho)-2-C-methyl-D-erythritol. 2-C-Methyl-D-erythritol 4-phosphate + CTP <=> 4-(Cytidine 5'-diphospho)-2-C-methyl-D-erythritol + Diphosphate (R05633, EC 2.7.7.60). Catalysed by 2-C-methyl-D-erythritol 4-phosphate cytidylyltransferase: ASL14_15270.
4) 4-(Cytidine 5'-diphospho)-2-C-methyl-D-erythritol <=> 2-Phospho-4-(cytidine 5'-diphospho)-2-C-methyl-D-erythritol. 4-(Cytidine 5'-diphospho)-2-C-methyl-D-erythritol + ATP <=> 2-Phospho-4-(cytidine 5'-diphospho)-2-C-methyl-D-erythritol + ADP (R05634, EC 2.7.1.148). Catalysed by 4-diphosphocytidyl-2-C-methyl-D-erythritol kinase: ipk (ASL14_11725).
5) 2-Phospho-4-(cytidine 5'-diphospho)-2-C-methyl-D-erythritol <=> 2-C-Methyl-D-erythritol 2,4-cyclodiphosphate. 2-Phospho-4-(cytidine 5'-diphospho)-2-C-methyl-D-erythritol <=> 2-C-Methyl-D-erythritol 2,4-cyclodiphosphate + CMP (R05637, EC 4.6.1.12). Catalysed by 2-C-methyl-D-erythritol 2,4-cyclodiphosphate synthase: ASL14_15275.
6) 2-C-Methyl-D-erythritol 2,4-cyclodiphosphate <=> 1-Hydroxy-2-methyl-2-butenyl 4-diphosphate. 2-C-Methyl-D-erythritol 2,4-cyclodiphosphate + 2 Reduced ferredoxin <=> 1-Hydroxy-2-methyl-2-butenyl 4-diphosphate + H2O + 2 Oxidized ferredoxin (R08689, EC 1.17.7.1). Catalysed by (E)-4-hydroxy-3-methylbut-2-enyl-diphosphate synthase: ASL14_18375. Alternatively: 1-Hydroxy-2-methyl-2-butenyl 4-diphosphate + H2O + Oxidized flavodoxin <=> 2-C-Methyl-D-erythritol 2,4-cyclodiphosphate + Reduced flavodoxin (R10859, EC 1.17.7.3). Catalysed by (E)-4-hydroxy-3-methylbut-2-enyl-diphosphate synthase: ASL14_18375.
7) 1-Hydroxy-2-methyl-2-butenyl 4-diphosphate <=> Isopentenyl diphosphate. 1-Hydroxy-2-methyl-2-butenyl 4-diphosphate + 2 Reduced ferredoxin + 2 H+ <=> Isopentenyl diphosphate + 2 Oxidized ferredoxin + H2O (R05884, EC 1.17.7.4). Catalysed by 4-hydroxy-3-methylbut-2-en-1-yl diphosphate reductase: ASL14_03880.
8) Isopentenyl diphosphate <=> Dimethylallyl diphosphate (R01123, EC 5.3.3.2). Catalysed by isopentenyl-diphosphate Delta-isomerase: ASL14_14410.

Reaction sequence 13 (genes listed for only part of it)
1) L-Aspartate <=> 4-Phospho-L-aspartate. Reaction R00480 (ASL14_01110, ASL14_22770), as in step 1 of reaction sequence 5.
2) 4-Phospho-L-aspartate <=> L-Aspartate 4-semialdehyde. Reaction R02291 (ASL14_01115), as in step 2 of reaction sequence 5.
3) L-Aspartate 4-semialdehyde <=> (2S,4S)-4-Hydroxy-2,3,4,5-tetrahydrodipicolinate. L-Aspartate 4-semialdehyde + Pyruvate <=> (2S,4S)-4-Hydroxy-2,3,4,5-tetrahydrodipicolinate + H2O (R10147, EC 4.3.3.7). Catalysed by 4-hydroxy-tetrahydrodipicolinate synthase: ASL14_01105.
4) (2S,4S)-4-Hydroxy-2,3,4,5-tetrahydrodipicolinate <=> 2,3,4,5-Tetrahydrodipicolinate. 2,3,4,5-Tetrahydrodipicolinate + NAD+ + H2O <=> (2S,4S)-4-Hydroxy-2,3,4,5-tetrahydrodipicolinate + NADH + H+ (R04198, EC 1.17.1.8). Catalysed by 4-hydroxy-tetrahydrodipicolinate reductase: ASL14_23465. Alternatively: 2,3,4,5-Tetrahydrodipicolinate + NADP+ + H2O <=> (2S,4S)-4-Hydroxy-2,3,4,5-tetrahydrodipicolinate + NADPH + H+ (R04199, EC 1.17.1.8). Catalysed by 4-hydroxy-tetrahydrodipicolinate reductase: ASL14_23465.
5) 2,3,4,5-Tetrahydrodipicolinate <=> LL-2,6-Diaminoheptanedioate. Reaction R07613. No gene is listed for this step.
6) LL-2,6-Diaminoheptanedioate <=> meso-2,6-Diaminoheptanedioate (R02735, EC 5.1.1.7). Catalysed by diaminopimelate epimerase: ASL14_22430.
7) meso-2,6-Diaminoheptanedioate <=> L-Lysine. meso-2,6-Diaminoheptanedioate <=> L-Lysine + CO2 (R00451, EC 4.1.1.20). Catalysed by diaminopimelate decarboxylase: ASL14_17990, ASL14_23050.

Reaction sequence 14 (genes listed for only part of it)
1) Ammonia <=> L-Glutamine. ATP + L-Glutamate + Ammonia <=> ADP + Orthophosphate + L-Glutamine (R00253, EC 6.3.1.2). Catalysed by glutamine synthetase: ASL14_03870, ASL14_25620.
2) L-Glutamine <=> Carbamoyl phosphate. 2 ATP + L-Glutamine + HCO3- + H2O <=> 2 ADP + Orthophosphate + L-Glutamate + Carbamoyl phosphate (R00575, EC 6.3.5.5). Catalysed by carbamoyl-phosphate synthase large subunit: ASL14_21785; carbamoyl-phosphate synthase small subunit: ASL14_21780.
3) Carbamoyl phosphate <=> L-Citrulline. Carbamoyl phosphate + L-Ornithine <=> Orthophosphate + L-Citrulline (R01398, EC 2.1.3.3). Catalysed by ornithine carbamoyltransferase: ASL14_14885.
4) L-Citrulline <=> N-(L-Arginino)succinate. ATP + L-Citrulline + L-Aspartate <=> AMP + Diphosphate + N-(L-Arginino)succinate (R01954, EC 6.3.4.5). Catalysed by argininosuccinate synthase: ASL14_14890.
5) N-(L-Arginino)succinate <=> L-Arginine. N-(L-Arginino)succinate <=> Fumarate + L-Arginine (R01086, EC 4.3.2.1). Catalysed by argininosuccinate lyase: ASL14_14895.
6) L-Arginine <=> CO2 + Ammonia. Reaction R13308. No gene is listed for this step.

Reaction sequence 15 (genes listed for only part of it)
1) Acetyl-CoA + Oxaloacetate <=> Citrate. Citrate + CoA <=> Acetyl-CoA + H2O + Oxaloacetate (R00351, EC 2.3.3.5). Catalysed by 2-methylcitrate synthase: ASL14_03085.
2) Citrate <=> cis-Aconitate. Citrate <=> cis-Aconitate + H2O (R01325, EC 4.2.1.3). Catalysed by aconitate hydratase A / 2-methylisocitrate dehydratase: ASL14_08120.
3) cis-Aconitate <=> Isocitrate. Isocitrate <=> cis-Aconitate + H2O (R01900, EC 4.2.1.3). Catalysed by aconitate hydratase A / 2-methylisocitrate dehydratase: ASL14_08120.
4) Isocitrate <=> Glyoxylate. Reaction R00479. No gene is listed for this step.
5) Acetyl-CoA + Glyoxylate => (S)-Malate. Reaction R00472 or R00473 then R10612. No gene is listed for this step.
6) (S)-Malate <=> Oxaloacetate. (S)-Malate + NAD+ <=> Oxaloacetate + NADH + H+ (R00342, EC 1.1.1.37). Catalysed by malate dehydrogenase: ASL14_03075.

Reaction sequence 16
1) Chorismate <=> Prephenate (R01715, EC 5.4.99.5). Catalysed by chorismate mutase: ASL14_23360; chorismate mutase: ASL14_18540; 3-deoxy-7-phosphoheptulonate synthase / chorismate mutase: ASL14_06375.
2) Prephenate <=> Phenylpyruvate. Prephenate <=> Phenylpyruvate + H2O + CO2 (R01373, EC 4.2.1.51). Catalysed by prephenate dehydratase: ASL14_18555.
3) Phenylpyruvate <=> L-Phenylalanine. L-Phenylalanine + 2-Oxoglutarate <=> Phenylpyruvate + L-Glutamate (R00694, EC 2.6.1.9). Catalysed by histidinol-phosphate aminotransferase: ASL14_23390.

Reaction sequence 17 (genes listed for only part of it)
1) D-Glucose 1-phosphate <=> ADP-glucose. ATP + D-Glucose 1-phosphate <=> Diphosphate + ADP-glucose (R00948, EC 2.7.7.27). Catalysed by glucose-1-phosphate adenylyltransferase: glgC (ASL14_00545), glgC (ASL14_25835).
2) ADP-glucose <=> Amylose. ADP-glucose + Amylose <=> ADP + Amylose (R02421, EC 2.4.1.21). Catalysed by starch synthase: ASL14_25825.
3) Amylose <=> Starch (R02110, EC 2.4.1.18). Catalysed by 1,4-alpha-glucan branching enzyme: ASL14_25830.
4) Starch <=> Maltodextrin. Reaction R11261. No gene is listed for this step.
5) Maltodextrin <=> 1-alpha-D-[(1->4)-alpha-D-Glucosyl](n-1)-alpha-D-glucopyranoside. Reaction R01824. No gene is listed for this step.
6) 1-alpha-D-[(1->4)-alpha-D-Glucosyl](n-1)-alpha-D-glucopyranoside <=> alpha,alpha-Trehalose. Reaction R11256. No gene is listed for this step.

Further reactions
Acetyl-CoA <=> Acetoacetyl-CoA. 2 Acetyl-CoA <=> CoA + Acetoacetyl-CoA (R00238, EC 2.3.1.9). Catalysed by acetyl-CoA C-acetyltransferase: ASL14_05600.
trans-Anhydromevalonate 5-phosphate <=> Isopentenyl phosphate. trans-Anhydromevalonate 5-phosphate <=> Isopentenyl phosphate + CO2 (R12895, EC 4.1.1.126). Catalysed by flavin prenyltransferase: ASL14_09920, ASL14_23325.
2-Phosphoglycolate <=> Glycolate. 2-Phosphoglycolate + H2O <=> Glycolate + Orthophosphate (R01334, EC 3.1.3.18). Catalysed by phosphoglycolate phosphatase: ASL14_03220, ASL14_19435.
Glyoxylate + L-Glutamate <=> 2-Oxoglutarate + Glycine. Glycine + 2-Oxoglutarate <=> Glyoxylate + L-Glutamate (R00372, EC 2.6.1.-). Catalysed by 2-aminoadipate transaminase: ASL14_03835, ASL14_21460.
Glycine <=> L-Serine. 5,10-Methylenetetrahydrofolate + Glycine + H2O <=> Tetrahydrofolate + L-Serine (R00945, EC 2.1.2.1). Catalysed by glycine hydroxymethyltransferase: ASL14_14465.
Glycine <=> Ammonia. Glycine + Tetrahydrofolate + NAD+ <=> 5,10-Methylenetetrahydrofolate + Ammonia + CO2 + NADH + H+ (R01221, EC 1.4.1.27). Catalysed by glycine cleavage system P protein (glycine dehydrogenase) subunit 2: ASL14_19505; dihydrolipoyl dehydrogenase: ASL14_02910, ASL14_22925, ASL14_25920; glycine cleavage system T protein (aminomethyltransferase): ASL14_19515; glycine cleavage system H protein: ASL14_19520.
GTP <=> 2,5-Diamino-6-(5-phospho-D-ribosylamino)pyrimidin-4(3H)-one. GTP + 4 H2O <=> Formate + 2,5-Diamino-6-(5-phospho-D-ribosylamino)pyrimidin-4(3H)-one + 2 Orthophosphate (R00425, EC 3.5.4.25). Catalysed by GTP cyclohydrolase II: ASL14_16140.
5-Amino-6-(1-D-ribitylamino)uracil + L-3,4-Dihydroxybutan-2-one 4-phosphate <=> 6,7-Dimethyl-8-(D-ribityl)lumazine. 5-Amino-6-(1-D-ribitylamino)uracil + L-3,4-Dihydroxybutan-2-one 4-phosphate <=> 6,7-Dimethyl-8-(D-ribityl)lumazine + 2 H2O + Orthophosphate (R04457, EC 2.5.1.78). Catalysed by 6,7-dimethyl-8-ribityllumazine synthase: ribH (ASL14_23085).
6,7-Dimethyl-8-(D-ribityl)lumazine <=> Riboflavin. 2 6,7-Dimethyl-8-(D-ribityl)lumazine <=> Riboflavin + 5-Amino-6-(1-D-ribitylamino)uracil (R00066, EC 2.5.1.9). Catalysed by riboflavin synthase: ASL14_23075.
Riboflavin <=> FMN. ATP + Riboflavin <=> ADP + FMN (R00549, EC 2.7.1.26). Catalysed by riboflavin kinase / FMN adenylyltransferase: ASL14_01155.
FMN <=> FAD. ATP + FMN <=> Diphosphate + FAD (R00161, EC 2.7.7.2). Catalysed by riboflavin kinase / FMN adenylyltransferase: ASL14_01155.
Demethylmenaquinol <=> Menaquinol. Demethylmenaquinol + S-Adenosyl-L-methionine <=> Menaquinol + S-Adenosyl-L-homocysteine (R09736, EC 2.1.1.163). Catalysed by demethylmenaquinone methyltransferase / 2-methoxy-6-polyprenyl-1,4-benzoquinol methylase: ASL14_23315.
4-Hydroxybenzoate + all-trans-Polyprenyl diphosphate <=> 4-Hydroxy-3-polyprenylbenzoate. all-trans-Polyprenyl diphosphate + 4-Hydroxybenzoate <=> 4-Hydroxy-3-polyprenylbenzoate + Diphosphate (R05000, EC 2.5.1.39). Catalysed by 4-hydroxybenzoate polyprenyltransferase: ASL14_23320.
4-Hydroxy-3-polyprenylbenzoate <=> 2-Polyprenylphenol. 2-Polyprenylphenol + CO2 <=> 4-Hydroxy-3-polyprenylbenzoate (R04985, EC 4.1.1.98). Catalysed by flavin prenyltransferase: ASL14_09920, ASL14_23325.
2-Methoxy-6-all-trans-polyprenyl-1,4-benzoquinol <=> 5-Methoxy-2-methyl-3-(all-trans-polyprenyl)benzene-1,4-diol. S-Adenosyl-L-methionine + 2-Methoxy-6-all-trans-polyprenyl-1,4-benzoquinol <=> S-Adenosyl-L-homocysteine + 5-Methoxy-2-methyl-3-(all-trans-polyprenyl)benzene-1,4-diol (R09737, EC 2.1.1.201). Catalysed by demethylmenaquinone methyltransferase / 2-methoxy-6-polyprenyl-1,4-benzoquinol methylase: ASL14_23315.
D-Fructose 6-phosphate <=> D-Mannose 6-phosphate. D-Mannose 6-phosphate <=> D-Fructose 6-phosphate (R00772, EC 5.3.1.8). Catalysed by mannose-6-phosphate isomerase: ASL14_04210.
D-Mannose 1-phosphate <=> GDP-mannose. GTP + D-Mannose 1-phosphate <=> Diphosphate + GDP-mannose (R00885, EC 2.7.7.13). Catalysed by mannose-1-phosphate guanylyltransferase: ASL14_05800, ASL14_24660.
Anthraniloyl-CoA <=> 2-Methylquinolin-4-ol. Anthraniloyl-CoA + 2 Malonyl-CoA <=> 2-Methylquinolin-4-ol + 3 CO2 + 3 CoA (R12049, EC 2.3.1.-). Catalysed by acyl carrier protein: ASL14_01580.
Indoleglycerol phosphate <=> Indole. Indoleglycerol phosphate <=> Indole + D-Glyceraldehyde 3-phosphate (R02340, EC 4.2.1.20). Catalysed by tryptophan synthase alpha chain: ASL14_23385; tryptophan synthase beta chain: ASL14_23380.
L-Methionine <=> S-Adenosyl-L-methionine. Orthophosphate + Diphosphate + S-Adenosyl-L-methionine <=> ATP + L-Methionine + H2O (R00177, EC 2.5.1.6). Catalysed by S-adenosylmethionine synthetase: ASL14_14655.
L-2,3-Diaminopropanoate + Citrate <=> 2-[(L-Alanin-3-ylcarbamoyl)methyl]-2-hydroxybutanedioate. ATP + L-2,3-Diaminopropanoate + Citrate <=> AMP + Diphosphate + 2-[(L-Alanin-3-ylcarbamoyl)methyl]-2-hydroxybutanedioate (R12308, EC 6.3.2.54). Catalysed by L-2,3-diaminopropanoate---citrate ligase: ASL14_00120.
2-[(L-Alanin-3-ylcarbamoyl)methyl]-2-hydroxybutanedioate <=> 2-[(2-Aminoethylcarbamoyl)methyl]-2-hydroxybutanedioate. 2-[(L-Alanin-3-ylcarbamoyl)methyl]-2-hydroxybutanedioate <=> 2-[(2-Aminoethylcarbamoyl)methyl]-2-hydroxybutanedioate + CO2 (R12309, EC 4.1.1.117). Catalysed by 2-[(L-alanin-3-ylcarbamoyl)methyl]-2-hydroxybutanedioate decarboxylase: ASL14_00105.
2-[(L-Alanin-3-ylcarbamoyl)methyl]-3-(2-aminoethylcarbamoyl)-2-hydroxypropanoate <=> Staphyloferrin B. ATP + 2-[(L-Alanin-3-ylcarbamoyl)methyl]-3-(2-aminoethylcarbamoyl)-2-hydroxypropanoate + 2-Oxoglutarate <=> AMP + Diphosphate + Staphyloferrin B (R12312, EC 6.3.2.56). Catalysed by staphyloferrin B/achromobactin synthase: ASL14_00100.
Phosphoenolpyruvate <=> 3-Phosphonopyruvate (R00661, EC 5.4.2.9). Catalysed by phosphoenolpyruvate phosphomutase: ASL14_12565.
3-Phosphonopyruvate <=> Phosphonoacetaldehyde. 3-Phosphonopyruvate <=> Phosphonoacetaldehyde + CO2 (R04053, EC 4.1.1.82). Catalysed by phosphonopyruvate decarboxylase: ASL14_12570.
Chorismate <=> Anthranilate. Chorismate + Ammonia <=> Anthranilate + Pyruvate + H2O (R00985, EC 4.1.3.27). Catalysed by anthranilate synthase component I: ASL14_23365.
Chorismate <=> Anthranilate. Chorismate + L-Glutamine <=> Anthranilate + Pyruvate + L-Glutamate (R00986, EC 4.1.3.27). Catalysed by anthranilate synthase component I: ASL14_23365.
Anthranilate <=> N-(5-Phospho-D-ribosyl)anthranilate. N-(5-Phospho-D-ribosyl)anthranilate + Diphosphate <=> Anthranilate + 5-Phospho-alpha-D-ribose 1-diphosphate (R01073, EC 2.4.2.18). Catalysed by anthranilate phosphoribosyltransferase: ASL14_22170.
N-(5-Phospho-D-ribosyl)anthranilate <=> 1-(2-Carboxyphenylamino)-1-deoxy-D-ribulose 5-phosphate (R03509, EC 5.3.1.24). Catalysed by phosphoribosylanthranilate isomerase: ASL14_23375.
Indoleglycerol phosphate <=> L-Tryptophan. L-Serine + Indoleglycerol phosphate <=> L-Tryptophan + D-Glyceraldehyde 3-phosphate + H2O (R02722, EC 4.2.1.20). Catalysed by tryptophan synthase alpha chain: ASL14_23385; tryptophan synthase beta chain: ASL14_23380.
dTDP-3,4-dioxo-2,6-dideoxy-D-glucose <=> dTDP-4-oxo-2,6-dideoxy-D-glucose. dTDP-3,4-dioxo-2,6-dideoxy-D-glucose + NADPH + H+ <=> dTDP-4-oxo-2,6-dideoxy-D-glucose + NADP+ (R05526, EC 1.1.1.384). Catalysed by dTDP-3,4-didehydro-2,6-dideoxy-alpha-D-glucose 3-reductase: ASL14_17985.
Fe-coproporphyrin III <=> Heme. Fe-coproporphyrin III + 2 Hydrogen peroxide <=> Heme + 2 CO2 + 4 H2O (R11522, EC 1.3.98.5). Catalysed by hydrogen peroxide-dependent heme synthase: ASL14_17495.
L-Arogenate <=> L-Phenylalanine. L-Arogenate <=> L-Phenylalanine + H2O + CO2 (R00691, EC 4.2.1.51). Catalysed by prephenate dehydratase: ASL14_18555.
trans,trans-Farnesyl diphosphate <=> di-trans,poly-cis-Undecaprenyl diphosphate. trans,trans-Farnesyl diphosphate + 8 Isopentenyl diphosphate <=> di-trans,poly-cis-Undecaprenyl diphosphate + 8 Diphosphate (R06447, EC 2.5.1.31). Catalysed by undecaprenyl diphosphate synthase: ASL14_01225.
trans,trans-Farnesyl diphosphate <=> all-trans-Heptaprenyl diphosphate. trans,trans-Farnesyl diphosphate + 4 Isopentenyl diphosphate <=> all-trans-Heptaprenyl diphosphate + 4 Diphosphate (R09247, EC 2.5.1.30). Catalysed by heptaprenyl diphosphate synthase component 1: ASL14_23310; heptaprenyl diphosphate synthase component 2: ASL14_23335.
Acyl-carrier protein + Malonyl-CoA <=> Malonyl-[acyl-carrier protein]. Malonyl-CoA + Acyl-carrier protein <=> CoA + Malonyl-[acyl-carrier protein] (R01626, EC 2.3.1.39). Catalysed by [acyl-carrier-protein] S-malonyltransferase: ASL14_01590, ASL14_26025.
Acetyl-CoA <=> Malonyl-CoA. ATP + Acetyl-CoA + HCO3- <=> ADP + Orthophosphate + Malonyl-CoA (R00742, EC 6.4.1.2). Catalysed by acetyl-CoA carboxylase, biotin carboxylase subunit: ASL14_22820; acetyl-CoA carboxylase carboxyl transferase subunit alpha: ASL14_03140; acetyl-CoA carboxylase carboxyl transferase subunit beta: ASL14_03145; acetyl-CoA carboxylase biotin carboxyl carrier protein: ASL14_22815.
Acetaldehyde <=> Acetate. Acetaldehyde + NAD+ + H2O <=> Acetate + NADH + H+ (R00710, EC 1.2.1.3). Catalysed by aldehyde dehydrogenase (NAD+): ASL14_11500.
cis-beta-D-Glucosyl-2-hydroxycinnamate <=> cis-2-Hydroxycinnamate. cis-beta-D-Glucosyl-2-hydroxycinnamate + H2O <=> cis-2-Hydroxycinnamate + D-Glucose (R04998, EC 3.2.1.21). Catalysed by beta-glucosidase: ASL14_06965, ASL14_10260, ASL14_13900; beta-glucosidase: ASL14_16430.
Malonyl-CoA <=> Dodecanoyl-[acyl-carrier protein]. Malonyl-CoA + Acetyl-CoA <=> Dodecanoyl-[acyl-carrier protein] (R11671). Catalysed by 3-oxoacyl-[acyl-carrier protein] reductase: ASL14_01585, ASL14_12605, ASL14_12655, fabG (ASL14_17335); enoyl-[acyl-carrier protein] reductase I: ASL14_11510; [acyl-carrier-protein] S-malonyltransferase: ASL14_01590, ASL14_26025.
Glycerone phosphate <=> sn-Glycerol 1-phosphate. sn-Glycerol 1-phosphate + NAD+ <=> Glycerone phosphate + NADH + H+ (R05679, EC 1.1.1.261). Catalysed by glycerol-1-phosphate dehydrogenase [NAD(P)+]: ASL14_02675.
sn-Glycerol 1-phosphate <=> Heptaprenylglyceryl phosphate. sn-Glycerol 1-phosphate + all-trans-Heptaprenyl diphosphate <=> Heptaprenylglyceryl phosphate + Diphosphate (R12699, EC 2.5.1.-). Catalysed by heptaprenylglyceryl phosphate synthase: ASL14_15190.
Heptaprenylglycerol <=> Diacetylheptaprenylglycerol. Heptaprenylglycerol + 2 Acetyl-CoA <=> Diacetylheptaprenylglycerol + 2 CoA (R12701, EC 2.3.1.-). Catalysed by heptaprenylglycerol acetyltransferase: ASL14_11040.
Glycerone phosphate <=> sn-Glycerol 1-phosphate. sn-Glycerol 1-phosphate + NADP+ <=> Glycerone phosphate + NADPH + H+ (R05680, EC 1.1.1.261). Catalysed by glycerol-1-phosphate dehydrogenase [NAD(P)+]: ASL14_02675.
Pyruvate <=> Phosphoenolpyruvate. ATP + Pyruvate <=> ADP + Phosphoenolpyruvate (R00200, EC 2.7.1.40). Catalysed by pyruvate kinase: ASL14_03135, ASL14_10385.
Pyruvate <=> Acetyl-CoA. Pyruvate + CoA + NAD+ <=> Acetyl-CoA + CO2 + NADH + H+ (R00209, EC 1.2.1.104). Catalysed by pyruvate dehydrogenase E1 component subunit alpha: ASL14_25935; pyruvate dehydrogenase E1 component subunit beta: ASL14_25930; dihydrolipoyl dehydrogenase: ASL14_02910, ASL14_22925, ASL14_25920; pyruvate dehydrogenase E2 component (dihydrolipoyllysine-residue acetyltransferase): ASL14_25925.
Pyruvate <=> Acetyl-CoA. 2 Reduced ferredoxin + Acetyl-CoA + CO2 + 2 H+ <=> 2 Oxidized ferredoxin + Pyruvate + CoA (R01196, EC 1.2.7.1). Catalysed by pyruvate ferredoxin oxidoreductase alpha subunit: ASL14_23065; pyruvate ferredoxin oxidoreductase gamma subunit: ASL14_23060.
4-Coumarate <=> 4-Hydroxystyrene. 4-Coumarate <=> 4-Hydroxystyrene + CO2 (R02952, EC 4.1.1.102). Catalysed by flavin prenyltransferase: ASL14_09920, ASL14_23325.
L-Tyrosine <=> 3-(4-Hydroxyphenyl)pyruvate. L-Tyrosine + 2-Oxoglutarate <=> 3-(4-Hydroxyphenyl)pyruvate + L-Glutamate (R00734, EC 2.6.1.9). Catalysed by histidinol-phosphate aminotransferase: ASL14_23390.

Name of this pathway: Biosynthesis of secondary metabolites - Paenibacillus sp. IHB B 3084
KEGG pathway paih01110
Class: Pathway map
